One subsystem of AGORA2 Blautia nov ERR2230064, a genome-scale metabolic model of Blautia nov ERR2230064, version 2.01: 7 reactions and 4 genes.

1. Erythrose 4-phosphate dehydrogenase, EC 1.2.1.72
   D-Erythrose 4-phosphate + H2O + NAD+ <=> 4-Phospho-D-erythronate + 2 H+ + NADH  (cytosol)
   Genes: ERR2230064.contigs.RAST.CDS.1667

2. Pyridoxine biosynthesis glutamine amidotransferase, EC 2.4.2.-
   Glyceraldehyde 3-phosphate + L-glutamine + D-ribulose 5-phosphate(2-) => L-glutamate + 3 H2O + H+ + phosphate + Pyridoxal 5-phosphate  (cytosol)

3. O-Phospho-4-hydroxy-L-threonine:2-oxoglutarate aminotransferase, EC 2.6.1.52
   L-glutamate + 2-Oxo-3-hydroxy-4-phosphobutanoate <=> 2-Oxoglutarate + O-Phospho-4-hydroxy-L-threonine  (cytosol)
   Genes: ERR2230064.contigs.RAST.CDS.2829

4. 4-Hydroxy-L-threonine synthase, EC 4.2.3.1
   H2O + O-Phospho-4-hydroxy-L-threonine => 4-Hydroxy-L-threonine + phosphate  (cytosol)
   Genes: ERR2230064.contigs.RAST.CDS.2250

5. Pyridoxamine Kinase, EC 2.7.1.35
   ATP + Pyridoxamine => ADP + H+ + Pyridoxamine 5-phosphate  (cytosol)
   Genes: ERR2230064.contigs.RAST.CDS.2992

6. Pyridoxal Kinase, EC 2.7.1.35
   ATP + Pyridoxal => ADP + H+ + Pyridoxal 5-phosphate  (cytosol)
   Genes: ERR2230064.contigs.RAST.CDS.2992

7. Pyridoxine Kinase, EC 2.7.1.35
   ATP + Pyridoxine => ADP + H+ + Pyridoxine 5-phosphate  (cytosol)
   Genes: ERR2230064.contigs.RAST.CDS.2992

Subsystem: Vitamin B6 metabolism